# Biosynthesis of cofactors - Pseudoalteromonas phenolica (part 2 of 2)
KEGG pathway pphe01240
Organism: Pseudoalteromonas phenolica (Prokaryotes > Bacteria > other Gammaproteobacteria > Pseudoalteromonas)
Derived from the reference map by orthology, which does not show that the pathway is active here.

Biotin biosynthesis, pimeloyl-ACP/CoA => biotin (module M00123, complete in this genome)
1) Pimeloyl-[acyl-carrier protein] => 8-Amino-7-oxononanoate. Pimeloyl-[acyl-carrier protein] + L-Alanine <=> 8-Amino-7-oxononanoate + Acyl-carrier protein + CO2 (R10124, EC 2.3.1.47). Catalysed by 8-amino-7-oxononanoate synthase: PP2015_1564.
2) New starting compound: Pimeloyl-CoA => 8-Amino-7-oxononanoate. Pimeloyl-CoA + L-Alanine <=> 8-Amino-7-oxononanoate + CoA + CO2 (R03210, EC 2.3.1.47). Catalysed by 8-amino-7-oxononanoate synthase: PP2015_1564.
3) 8-Amino-7-oxononanoate => 7,8-Diaminononanoate. S-Adenosyl-L-methionine + 8-Amino-7-oxononanoate <=> S-Adenosyl-4-methylthio-2-oxobutanoate + 7,8-Diaminononanoate (R03231, EC 2.6.1.62). Catalysed by adenosylmethionine---8-amino-7-oxononanoate aminotransferase: PP2015_1562.
4) 7,8-Diaminononanoate => Dethiobiotin. ATP + 7,8-Diaminononanoate + CO2 <=> ADP + Orthophosphate + Dethiobiotin (R03182, EC 6.3.3.3). Catalysed by dethiobiotin synthetase: PP2015_1566.
5) Dethiobiotin => Biotin. Dethiobiotin + Sulfur donor + 2 S-Adenosyl-L-methionine + 2 e- + 2 H+ <=> Biotin + 2 L-Methionine + 2 5'-Deoxyadenosine (R01078, EC 2.8.1.6). Catalysed by biotin synthase: PP2015_1563.

Adenine ribonucleotide biosynthesis, IMP => ADP,ATP (module M00049, complete in this genome)
1) IMP => N6-(1,2-Dicarboxyethyl)-AMP. GTP + IMP + L-Aspartate <=> GDP + Orthophosphate + N6-(1,2-Dicarboxyethyl)-AMP (R01135, EC 6.3.4.4). Catalysed by adenylosuccinate synthase: PP2015_2825.
2) N6-(1,2-Dicarboxyethyl)-AMP => AMP. N6-(1,2-Dicarboxyethyl)-AMP <=> Fumarate + AMP (R01083, EC 4.3.2.2). Catalysed by adenylosuccinate lyase: PP2015_1485.
3) AMP => ADP. ATP + AMP <=> 2 ADP (R00127, EC 2.7.4.3). Catalysed by adenylate kinase: PP2015_1931.
4) ADP => ATP. ATP + NDP <=> ADP + Nucleoside triphosphate (R00331, EC 2.7.4.6). Catalysed by nucleoside-diphosphate kinase: PP2015_504.

Lipoic acid biosynthesis, plants and bacteria, octanoyl-ACP => dihydrolipoyl-E2/H (module M00881, complete in this genome)
1) Octanoyl-[acp] => [Lipoyl-carrier protein E2]-N6-octanoyl-L-lysine. Octanoyl-[acp] + Lipoyl-carrier protein E2 <=> [Lipoyl-carrier protein E2]-N6-octanoyl-L-lysine + Acyl-carrier protein (R12427, EC 2.3.1.181). Catalysed by lipoyl(octanoyl) transferase: PP2015_2667.
2) [Lipoyl-carrier protein E2]-N6-octanoyl-L-lysine => Enzyme N6-(dihydrolipoyl)lysine. [Lipoyl-carrier protein E2]-N6-octanoyl-L-lysine + [Fe-S] cluster scaffold protein carrying a [4Fe-4S]2+ cluster + 2 S-Adenosyl-L-methionine + 2 Reduced [2Fe-2S] ferredoxin + 8 H+ <=> Enzyme N6-(dihydrolipoyl)lysine + [Fe-S] cluster scaffold protein + 2 Hydrogen sulfide + 4 Fe2+ + 2 L-Methionine + 2 5'-Deoxyadenosine + 2 Oxidized [2Fe-2S] ferredoxin (R12423, EC 2.8.1.8). Catalysed by lipoyl synthase: PP2015_2668.
3) From the substrate of step 1: Octanoyl-[acp] => [Glycine cleavage system H]-N6-octanoyl-L-lysine. Octanoyl-[acp] + Glycine cleavage system H <=> [Glycine cleavage system H]-N6-octanoyl-L-lysine + Acyl-carrier protein (R12428, EC 2.3.1.181). Catalysed by lipoyl(octanoyl) transferase: PP2015_2667.
4) [Glycine cleavage system H]-N6-octanoyl-L-lysine => Dihydrolipoylprotein. [Glycine cleavage system H]-N6-octanoyl-L-lysine + [Fe-S] cluster scaffold protein carrying a [4Fe-4S]2+ cluster + 2 S-Adenosyl-L-methionine + 2 Reduced [2Fe-2S] ferredoxin + 8 H+ <=> Dihydrolipoylprotein + [Fe-S] cluster scaffold protein + 2 Hydrogen sulfide + 4 Fe2+ + 2 L-Methionine + 2 5'-Deoxyadenosine + 2 Oxidized [2Fe-2S] ferredoxin (R12424, EC 2.8.1.8). Catalysed by lipoyl synthase: PP2015_2668.

Glutathione biosynthesis, glutamate => glutathione (module M00118, complete in this genome)
1) L-Glutamate => gamma-L-Glutamyl-L-cysteine. ATP + L-Glutamate + L-Cysteine <=> ADP + Orthophosphate + gamma-L-Glutamyl-L-cysteine (R00894, EC 6.3.2.2). Catalysed by glutamate---cysteine ligase: PP2015_2519.
2) gamma-L-Glutamyl-L-cysteine => Glutathione. ATP + gamma-L-Glutamyl-L-cysteine + Glycine <=> ADP + Orthophosphate + Glutathione (R00497, EC 6.3.2.3). Catalysed by glutathione synthase: PP2015_2455, PP2015_343.

Pimeloyl-ACP biosynthesis, BioC-BioH pathway, malonyl-ACP => pimeloyl-ACP (module M00572, partly present)
1) Malonyl-[acyl-carrier protein] => Malonyl-[acp] methyl ester. S-Adenosyl-L-methionine + Malonyl-[acyl-carrier protein] <=> S-Adenosyl-L-homocysteine + Malonyl-[acp] methyl ester (R09543, EC 2.1.1.197). Catalysed by malonyl-CoA O-methyltransferase: PP2015_1565.
2) Malonyl-[acp] methyl ester => 3-Ketoglutaryl-[acp] methyl ester. Malonyl-[acp] methyl ester + Malonyl-[acyl-carrier protein] <=> 3-Ketoglutaryl-[acp] methyl ester + CO2 + Acyl-carrier protein (R10115, EC 2.3.1.179, 2.3.1.41). Catalysed by 3-oxoacyl-[acyl-carrier-protein] synthase I: PP2015_1281; 3-oxoacyl-[acyl-carrier-protein] synthase II: PP2015_1971, PP2015_3342.
3) 3-Ketoglutaryl-[acp] methyl ester => 3-Hydroxyglutaryl-[acp] methyl ester. 3-Ketoglutaryl-[acp] methyl ester + NADPH + H+ <=> 3-Hydroxyglutaryl-[acp] methyl ester + NADP+ (R10116, EC 1.1.1.100). Catalysed by 3-oxoacyl-[acyl-carrier protein] reductase: PP2015_1683, PP2015_1973, PP2015_3345, PP2015_918.
4) 3-Hydroxyglutaryl-[acp] methyl ester => Enoylglutaryl-[acp] methyl ester. 3-Hydroxyglutaryl-[acp] methyl ester <=> Enoylglutaryl-[acp] methyl ester + H2O (R10117, EC 4.2.1.59). Catalysed by 3-hydroxyacyl-[acyl-carrier-protein] dehydratase: PP2015_2309, PP2015_914, PP2015_921.
5) Enoylglutaryl-[acp] methyl ester => Glutaryl-[acp] methyl ester. Reaction R10118. No gene is listed for this step.
6) Glutaryl-[acp] methyl ester => 3-Ketopimeloyl-[acp] methyl ester. Glutaryl-[acp] methyl ester + Malonyl-[acyl-carrier protein] <=> 3-Ketopimeloyl-[acp] methyl ester + CO2 + Acyl-carrier protein (R10119, EC 2.3.1.179, 2.3.1.41). Catalysed by 3-oxoacyl-[acyl-carrier-protein] synthase I: PP2015_1281; 3-oxoacyl-[acyl-carrier-protein] synthase II: PP2015_1971, PP2015_3342.
7) 3-Ketopimeloyl-[acp] methyl ester => 3-Hydroxypimeloyl-[acp] methyl ester. 3-Ketopimeloyl-[acp] methyl ester + NADPH + H+ <=> 3-Hydroxypimeloyl-[acp] methyl ester + NADP+ (R10120, EC 1.1.1.100). Catalysed by 3-oxoacyl-[acyl-carrier protein] reductase: PP2015_1683, PP2015_1973, PP2015_3345, PP2015_918.
8) 3-Hydroxypimeloyl-[acp] methyl ester => Enoylpimeloyl-[acp] methyl ester. 3-Hydroxypimeloyl-[acp] methyl ester <=> Enoylpimeloyl-[acp] methyl ester + H2O (R10121, EC 4.2.1.59). Catalysed by 3-hydroxyacyl-[acyl-carrier-protein] dehydratase: PP2015_2309, PP2015_914, PP2015_921.
9) Enoylpimeloyl-[acp] methyl ester => Pimeloyl-[acyl-carrier protein] methyl ester. Reaction R10122. No gene is listed for this step.
10) Pimeloyl-[acyl-carrier protein] methyl ester => Pimeloyl-[acyl-carrier protein]. Pimeloyl-[acyl-carrier protein] methyl ester + H2O <=> Pimeloyl-[acyl-carrier protein] + Methanol (R09725, EC 3.1.1.85). Catalysed by pimeloyl-[acyl-carrier protein] methyl ester esterase: PP2015_3031.

Thiamine biosynthesis, prokaryotes, AIR (+ DXP/glycine) => TMP/TPP (module M00895, partly present)
1) Sulfur-carrier protein => Adenylyl-[sulfur-carrier protein]. Reaction R07459. No gene is listed for this step.
2) Adenylyl-[sulfur-carrier protein] => Thiocarboxy-[sulfur-carrier protein]. [Enzyme]-S-sulfanylcysteine + Adenylyl-[sulfur-carrier protein] + Reduced acceptor <=> AMP + Thiocarboxy-[sulfur-carrier protein] + [Enzyme]-cysteine + Acceptor (R07461, EC 2.8.1.4). Catalysed by tRNA uracil 4-sulfurtransferase: PP2015_2929.
3) New starting compound: Glycine => Iminoglycine. Glycine + Oxygen <=> Iminoglycine + Hydrogen peroxide (R07463, EC 1.4.3.19). Catalysed by glycine oxidase: PP2015_2976.
4) 1-Deoxy-D-xylulose 5-phosphate + Iminoglycine + Thiocarboxy-[sulfur-carrier protein] => 2-[(2R,5Z)-2-Carboxy-4-methylthiazol-5(2H)-ylidene]ethyl phosphate. 1-Deoxy-D-xylulose 5-phosphate + Iminoglycine + Thiocarboxy-[sulfur-carrier protein] <=> 2-[(2R,5Z)-2-Carboxy-4-methylthiazol-5(2H)-ylidene]ethyl phosphate + Sulfur-carrier protein + 2 H2O (R10247, EC 2.8.1.10). Catalysed by thiazole synthase: PP2015_2974.
5) 2-[(2R,5Z)-2-Carboxy-4-methylthiazol-5(2H)-ylidene]ethyl phosphate => 2-(2-Carboxy-4-methylthiazol-5-yl)ethyl phosphate. Reaction R09977. No gene is listed for this step.
6) New starting compound: Aminoimidazole ribotide => 4-Amino-2-methyl-5-(phosphooxymethyl)pyrimidine. Aminoimidazole ribotide + S-Adenosyl-L-methionine <=> 4-Amino-2-methyl-5-(phosphooxymethyl)pyrimidine + 5'-Deoxyadenosine + L-Methionine + Formate + CO (R03472, EC 4.1.99.17). Catalysed by phosphomethylpyrimidine synthase: PP2015_2977.
7) 4-Amino-2-methyl-5-(phosphooxymethyl)pyrimidine => 4-Amino-5-hydroxymethyl-2-methylpyrimidine diphosphate. ATP + 4-Amino-2-methyl-5-(phosphooxymethyl)pyrimidine <=> ADP + 4-Amino-5-hydroxymethyl-2-methylpyrimidine diphosphate (R04509, EC 2.7.4.7). Catalysed by hydroxymethylpyrimidine kinase / phosphomethylpyrimidine kinase / thiamine-phosphate diphosphorylase: PP2015_2973.
8) 4-Amino-5-hydroxymethyl-2-methylpyrimidine diphosphate + 2-(2-Carboxy-4-methylthiazol-5-yl)ethyl phosphate => Thiamin monophosphate. 4-Amino-5-hydroxymethyl-2-methylpyrimidine diphosphate + 2-(2-Carboxy-4-methylthiazol-5-yl)ethyl phosphate <=> Thiamin monophosphate + Diphosphate + CO2 (R10712, EC 2.5.1.3). Catalysed by hydroxymethylpyrimidine kinase / phosphomethylpyrimidine kinase / thiamine-phosphate diphosphorylase: PP2015_2973.
9) Thiamin monophosphate => Thiamin diphosphate. ATP + Thiamin monophosphate <=> ADP + Thiamin diphosphate (R00617, EC 2.7.4.16). Catalysed by thiamine-monophosphate kinase: PP2015_2680.

De novo pyrimidine biosynthesis, glutamine (+ PRPP) => UMP (module M00051, partly present)
1) L-Glutamine => Carbamoyl phosphate. 2 ATP + L-Glutamine + HCO3- + H2O <=> 2 ADP + Orthophosphate + L-Glutamate + Carbamoyl phosphate (R00575, EC 6.3.5.5). Catalysed by carbamoyl-phosphate synthase large subunit: PP2015_2362; carbamoyl-phosphate synthase small subunit: PP2015_2363.
2) Carbamoyl phosphate => N-Carbamoyl-L-aspartate. Carbamoyl phosphate + L-Aspartate <=> Orthophosphate + N-Carbamoyl-L-aspartate (R01397, EC 2.1.3.2). Catalysed by aspartate carbamoyltransferase catalytic subunit: PP2015_2740.
3) N-Carbamoyl-L-aspartate => (S)-Dihydroorotate. (S)-Dihydroorotate + H2O <=> N-Carbamoyl-L-aspartate (R01993, EC 3.5.2.3). Catalysed by dihydroorotase: PP2015_1064, PP2015_2401.
4) (S)-Dihydroorotate => Orotate. (S)-Dihydroorotate + Quinone <=> Orotate + Hydroquinone (R01868, EC 1.3.5.2). Catalysed by dihydroorotate dehydrogenase: PP2015_1779.
5) Orotate + 5-Phospho-alpha-D-ribose 1-diphosphate => Orotidine 5'-phosphate. Orotidine 5'-phosphate + Diphosphate <=> Orotate + 5-Phospho-alpha-D-ribose 1-diphosphate (R01870, EC 2.4.2.10). Catalysed by orotate phosphoribosyltransferase: PP2015_2851.
6) Orotidine 5'-phosphate => UMP. Orotidine 5'-phosphate <=> UMP + CO2 (R00965, EC 4.1.1.23). Catalysed by orotidine-5'-phosphate decarboxylase: PP2015_1539.

Pantothenate biosynthesis, valine/L-aspartate => pantothenate (module M00119, partly present)
1) L-Valine <=> 3-Methyl-2-oxobutanoic acid. L-Valine + 2-Oxoglutarate <=> 3-Methyl-2-oxobutanoic acid + L-Glutamate (R01214, EC 2.6.1.42). Catalysed by branched-chain amino acid aminotransferase: PP2015_3133.
2) 3-Methyl-2-oxobutanoic acid => 2-Dehydropantoate. 5,10-Methylenetetrahydrofolate + 3-Methyl-2-oxobutanoic acid + H2O <=> Tetrahydrofolate + 2-Dehydropantoate (R01226, EC 2.1.2.11). Catalysed by 3-methyl-2-oxobutanoate hydroxymethyltransferase: PP2015_546.
3) 2-Dehydropantoate => (R)-Pantoate. (R)-Pantoate + NADP+ <=> 2-Dehydropantoate + NADPH + H+ (R02472, EC 1.1.1.169). Catalysed by 2-dehydropantoate 2-reductase: PP2015_2928, PP2015_3334.
4) New starting compound: L-Aspartate => beta-Alanine. Reaction R00489. No gene is listed for this step.
5) (R)-Pantoate + beta-Alanine => Pantothenate. ATP + (R)-Pantoate + beta-Alanine <=> AMP + Diphosphate + Pantothenate (R02473, EC 6.3.2.1). Catalysed by pantoate--beta-alanine ligase: PP2015_545.

C1-unit interconversion, prokaryotes (module M00140, partly present)
1) Tetrahydrofolate => 5,10-Methylenetetrahydrofolate. 5,10-Methylenetetrahydrofolate + Glycine + H2O <=> Tetrahydrofolate + L-Serine (R00945, EC 2.1.2.1). Catalysed by glycine hydroxymethyltransferase: PP2015_2687.
2) 5,10-Methylenetetrahydrofolate <=> 5,10-Methenyltetrahydrofolate. 5,10-Methylenetetrahydrofolate + NADP+ <=> 5,10-Methenyltetrahydrofolate + NADPH (R01220, EC 1.5.1.5). Catalysed by methylenetetrahydrofolate dehydrogenase (NADP+) / methenyltetrahydrofolate cyclohydrolase: PP2015_2545.
3) 5,10-Methenyltetrahydrofolate <=> 10-Formyltetrahydrofolate. 5,10-Methenyltetrahydrofolate + H2O <=> 10-Formyltetrahydrofolate + H+ (R01655, EC 3.5.4.9). Catalysed by methylenetetrahydrofolate dehydrogenase (NADP+) / methenyltetrahydrofolate cyclohydrolase: PP2015_2545.
4) 10-Formyltetrahydrofolate => Tetrahydrofolate. Reaction R00943. No gene is listed for this step.

Further reactions
  1,4-Dihydroxy-2-naphthoyl-CoA => 1,4-Dihydroxy-2-naphthoate. 1,4-Dihydroxy-2-naphthoyl-CoA + H2O <=> 1,4-Dihydroxy-2-naphthoate + CoA (R07262, EC 3.1.2.28). Catalysed by 1,4-dihydroxy-2-naphthoyl-CoA hydrolase: PP2015_174.
  1,4-Dihydroxy-2-naphthoate + all-trans-Polyprenyl diphosphate => Demethylmenaquinol. all-trans-Polyprenyl diphosphate + 1,4-Dihydroxy-2-naphthoate <=> Demethylmenaquinol + Diphosphate + CO2 (R10757, EC 2.5.1.74). Catalysed by 1,4-dihydroxy-2-naphthoate polyprenyltransferase: PP2015_3451.
  Demethylmenaquinol => Menaquinol. Demethylmenaquinol + S-Adenosyl-L-methionine <=> Menaquinol + S-Adenosyl-L-homocysteine (R09736, EC 2.1.1.163). Catalysed by demethylmenaquinone methyltransferase / 2-methoxy-6-polyprenyl-1,4-benzoquinol methylase: PP2015_3207.
  Coproporphyrin III => Fe-coproporphyrin III. Fe-coproporphyrin III + 2 H+ <=> Coproporphyrin III + Fe2+ (R11329, EC 4.99.1.9). Catalysed by protoporphyrin/coproporphyrin ferrochelatase: PP2015_4044.
  3-Hydroxy-L-kynurenine => 3-Hydroxyanthranilate. 3-Hydroxy-L-kynurenine + H2O <=> 3-Hydroxyanthranilate + L-Alanine (R02668, EC 3.7.1.3). Catalysed by kynureninase: PP2015_1087.
  D-Glucose 1-phosphate => UDP-glucose. UTP + D-Glucose 1-phosphate <=> Diphosphate + UDP-glucose (R00289, EC 2.7.7.9). Catalysed by UTP--glucose-1-phosphate uridylyltransferase: PP2015_436.
  UDP-glucose => UDP-glucuronate. UDP-glucose + H2O + 2 NAD+ <=> UDP-glucuronate + 2 NADH + 2 H+ (R00286, EC 1.1.1.22). Catalysed by UDPglucose 6-dehydrogenase: PP2015_434.
  Thiamin monophosphate => Thiamine. Thiamin monophosphate + H2O <=> Thiamine + Orthophosphate (R02135, EC 3.1.3.1). Catalysed by alkaline phosphatase: PP2015_4198, PP2015_806.
  8-Amino-7-(carboxyamino)nonanoate => Dethiobiotin. 8-Amino-7-(carboxyamino)nonanoate + ATP <=> Dethiobiotin + ADP + Orthophosphate (R12934, EC 6.3.3.3). Catalysed by dethiobiotin synthetase: PP2015_1566.
  Dihydrolipoylprotein => Enzyme N6-(dihydrolipoyl)lysine. Dihydrolipoylprotein + Lipoyl-carrier protein E2 <=> Glycine cleavage system H + Enzyme N6-(dihydrolipoyl)lysine (R12432, EC 2.3.1.204). Catalysed by lipoyl-[GcvH]:protein N-lipoyltransferase: PP2015_788.
  Chorismate => 4-Amino-4-deoxychorismate. Chorismate + L-Glutamine <=> 4-Amino-4-deoxychorismate + L-Glutamate (R01716, EC 2.6.1.85). Catalysed by para-aminobenzoate synthetase component I: PP2015_1254.
  4-Amino-4-deoxychorismate => 4-Aminobenzoate. 4-Amino-4-deoxychorismate <=> 4-Aminobenzoate + Pyruvate (R05553, EC 4.1.3.38). Catalysed by 4-amino-4-deoxychorismate lyase: PP2015_1970.
  Phylloquinone => Phylloquinol. Phylloquinone + NADH + H+ <=> Phylloquinol + NAD+ (R03816, EC 1.6.5.2). Catalysed by NAD(P)H dehydrogenase (quinone): PP2015_1938.
  Heme => Heme O. Heme + H2O + trans,trans-Farnesyl diphosphate <=> Heme O + Diphosphate (R07411, EC 2.5.1.141). Catalysed by heme o synthase: PP2015_3047.
  Heme O => Heme A. Heme O + H2O + 2 Acceptor <=> Heme A + 2 Reduced acceptor (R07412, EC 1.17.99.9). Catalysed by heme a synthase: PP2015_3048.
  GTP => 7,8-Dihydroneopterin 3'-triphosphate. GTP + H2O <=> 7,8-Dihydroneopterin 3'-triphosphate + Formate (R00424, EC 3.5.4.16). Catalysed by GTP cyclohydrolase IA: PP2015_39; GTP cyclohydrolase IB: PP2015_1170, PP2015_2759.
  4-Methyl-5-(2-phosphooxyethyl)thiazole + 4-Amino-5-hydroxymethyl-2-methylpyrimidine diphosphate => Thiamin monophosphate. 4-Amino-5-hydroxymethyl-2-methylpyrimidine diphosphate + 4-Methyl-5-(2-phosphooxyethyl)thiazole <=> Diphosphate + Thiamin monophosphate (R03223, EC 2.5.1.3). Catalysed by hydroxymethylpyrimidine kinase / phosphomethylpyrimidine kinase / thiamine-phosphate diphosphorylase: PP2015_2973.
  Menaquinone => Menaquinol. Menaquinone + H+ + NADH <=> Menaquinol + NAD+ (R02964, EC 1.6.5.2). Catalysed by NAD(P)H dehydrogenase (quinone): PP2015_1938.
  NAD+ => NADP+. ATP + NAD+ <=> ADP + NADP+ (R00104, EC 2.7.1.23). Catalysed by NAD+ kinase: PP2015_1885.
  Dihydrofolate <=> Folate. Dihydrofolate + NAD+ <=> Folate + NADH + H+ (R02235, EC 1.5.1.3). Catalysed by dihydrofolate reductase: PP2015_2774.
  Folate => Tetrahydrofolate. Tetrahydrofolate + 2 NAD+ <=> Folate + 2 NADH + 2 H+ (R00937, EC 1.5.1.3). Catalysed by dihydrofolate reductase: PP2015_2774.
  Tetrahydrofolate <=> THF-L-glutamate. ATP + Tetrahydrofolate + L-Glutamate <=> ADP + Orthophosphate + THF-L-glutamate (R00942, EC 6.3.2.17). Catalysed by dihydrofolate synthase / folylpolyglutamate synthase: PP2015_2079.
  Folate => Tetrahydrofolate. Tetrahydrofolate + 2 NADP+ <=> Folate + 2 NADPH + 2 H+ (R00940, EC 1.5.1.3). Catalysed by dihydrofolate reductase: PP2015_2774.
  Dihydrofolate <=> Folate. Dihydrofolate + NADP+ <=> Folate + NADPH + H+ (R02236, EC 1.5.1.3). Catalysed by dihydrofolate reductase: PP2015_2774.
  4-Amino-5-hydroxymethyl-2-methylpyrimidine => 4-Amino-2-methyl-5-(phosphooxymethyl)pyrimidine. ATP + 4-Amino-5-hydroxymethyl-2-methylpyrimidine <=> ADP + 4-Amino-2-methyl-5-(phosphooxymethyl)pyrimidine (R03471, EC 2.7.1.49). Catalysed by hydroxymethylpyrimidine kinase / phosphomethylpyrimidine kinase / thiamine-phosphate diphosphorylase: PP2015_2973.
  Enzyme N6-(dihydrolipoyl)lysine <=> Enzyme N6-(lipoyl)lysine. Enzyme N6-(dihydrolipoyl)lysine + NAD+ <=> Enzyme N6-(lipoyl)lysine + NADH + H+ (R07618, EC 1.8.1.4). Catalysed by dihydrolipoyl dehydrogenase: PP2015_2473.
  L-Methionine => S-Adenosyl-L-methionine. Orthophosphate + Diphosphate + S-Adenosyl-L-methionine <=> ATP + L-Methionine + H2O (R00177, EC 2.5.1.6). Catalysed by S-adenosylmethionine synthetase: PP2015_2698, PP2015_48.
  Cob(I)alamin => Cobamide coenzyme. ATP + Cob(I)alamin <=> Triphosphate + Cobamide coenzyme (R01492, EC 2.5.1.17). Catalysed by cob(I)alamin adenosyltransferase: PP2015_2713.
  3-(4-Hydroxyphenyl)pyruvate => Homogentisate. 3-(4-Hydroxyphenyl)pyruvate + Oxygen <=> Homogentisate + CO2 (R02521, EC 1.13.11.27). Catalysed by 4-hydroxyphenylpyruvate dioxygenase: PP2015_1010.
  L-Cysteine => [Enzyme]-S-sulfanylcysteine. [Enzyme]-cysteine + L-Cysteine <=> [Enzyme]-S-sulfanylcysteine + L-Alanine (R07460, EC 2.8.1.7). Catalysed by cysteine desulfurase: PP2015_2907, PP2015_3414.
  7,8-Dihydrobiopterin => Tetrahydrobiopterin. Tetrahydrobiopterin + NADP+ <=> 7,8-Dihydrobiopterin + NADPH + H+ (R11765, EC 1.5.1.3). Catalysed by dihydrofolate reductase: PP2015_2774.
  THF-polyglutamate <=> THF-polyglutamate. ATP + THF-polyglutamate(n) + L-Glutamate <=> ADP + Orthophosphate + THF-polyglutamate(n+1) (R04241, EC 6.3.2.17). Catalysed by dihydrofolate synthase / folylpolyglutamate synthase: PP2015_2079.

Modules complete in this genome
  Riboflavin biosynthesis, plants and bacteria, GTP => riboflavin/FMN/FAD (M00125)
  Tetrahydrofolate biosynthesis, GTP => THF (M00126)
  Adenine ribonucleotide biosynthesis, IMP => ADP,ATP (M00049)
  Pyrimidine ribonucleotide biosynthesis, UMP => UDP/UTP,CDP/CTP (M00052)
  NAD biosynthesis, aspartate => quinolinate => NAD (M00115)
  Ubiquinone biosynthesis, prokaryotes, chorismate (+ polyprenyl-PP) => ubiquinol (M00117)
  Glutathione biosynthesis, glutamate => glutathione (M00118)
  Coenzyme A biosynthesis, pantothenate => CoA (M00120)
  Heme biosynthesis, plants and bacteria, glutamate => heme (M00121)
  Cobalamin biosynthesis, cobyrinate a,c-diamide => cobalamin (M00122)
  Biotin biosynthesis, pimeloyl-ACP/CoA => biotin (M00123)
  Pyridoxal phosphate biosynthesis, erythrose-4P => pyridoxal-P (M00124)
  Siroheme biosynthesis, glutamyl-tRNA => siroheme (M00846)
  Lipoic acid biosynthesis, plants and bacteria, octanoyl-ACP => dihydrolipoyl-E2/H (M00881)
